Fatty acid degradation - Rhizobium sp. SRDI969
KEGG pathway rhis00071
Organism: Rhizobium sp. SRDI969 (Prokaryotes > Bacteria > Alphaproteobacteria > Rhizobium)
The steps and any description are KEGG's general ones. This genome's genes are matched to them by orthology.
Only part of this genome's gene assignments is listed here.
Class: Metabolism > Lipid metabolism

Reactions:
  Acyl-carrier protein + Long-chain fatty acid <=> Long-chain acyl-[acyl-carrier protein]. ATP + Long-chain fatty acid + Acyl-carrier protein <=> AMP + Diphosphate + Long-chain acyl-[acyl-carrier protein] (R01406, EC 6.2.1.20). Catalysed by acyl-[acyl-carrier-protein]-phospholipid O-acyltransferase / long-chain-fatty-acid--[acyl-carrier-protein] ligase: N2A41_03805.
  Aldehyde <=> Fatty acid. Aldehyde + NAD+ + H2O <=> Fatty acid + NADH + H+ (R00631, EC 1.2.1.3). Catalysed by aldehyde dehydrogenase (NAD+): N2A41_26375.
